Reactions with no subsystem in Corynebacterium diphtheriae bv. mitis str. ISS 3319
Subsystem of 1450520.3 (emmamglass/ProbioticsAndWomensHealth), a genome-scale metabolic model of Corynebacterium diphtheriae bv. mitis str. ISS 3319. It holds 86 reactions and 83 genes.
Identifiers like mro:MROS_1678 are KEGG genes, often of other species, which seem to stand in for this genome's matching genes.

- ATP + N-Acetyl-beta-D-glucosamine <-> ADP + H+ + 2-acetamido-2-deoxy-1-O-phosphonato-alpha-D-glucopyranose in the cytosol. ATP:N-acetyl-D-glucosamine 1-phosphotransferase (EC 2.7.1.162), encoded by mro:MROS_1678.
- 14 Farnesylfarnesylgeraniol + 37 1-4-Dihydroxy-2-naphthoate <-> 47 2dmmq7 + 27 CO2 + 14 PPi + 135 H+ in the cytosol. R05617_c, encoded by cds:CDC7B_0363.
- Base Q + tRNA guanine <-> tRNA queuine + Guanine in the cytosol. tRNA-guanine:queuine tRNA-ribosyltransferase (EC 2.4.2.29), encoded by cds:CDC7B_0198.
- Citrate <-> Acetate + Oxaloacetate in the cytosol. Citrate Oxaloacetate-Lyase (Forming Acetate From The Pro-S Carboxymethyl Group Of Citrate) (EC 4.1.3.6), encoded by cds:CDC7B_0765.
- H2S2O3 + O-Acetyl-L-serine + trdrd <-> Acetate + H+ + Sulfite + L-Cysteine + trdox in the cytosol. O3-Acetyl-L-serine acetate-lyase (adding hydrogen sulfide) (EC 2.5.1.47, 2.5.1.49), encoded by cds:CDC7B_1849 or cds:CDC7B_0582.
- 3 H2O + NADP + H2S <-> NADPH + 5 H+ + Sulfite in the cytosol. Hydrogen Sulfide Nadp Oxidoreductase, encoded by bmyc:DJ92_1849.
- L-Cysteine + O-Succinyl-L-homoserine -> Cystathionine + Succinate + H+ in the cytosol. O-Succinylhomoserine (Thiol)-Lyase (EC 2.5.1.48), encoded by cmv:CMUST_12215.
- 3 Fumarate + ProtoporphyrinogenIX <-> 3 Succinate + Protoporphyrin in the cytosol. protoporphyrinogen oxidase (anaerobic) (EC 1.3.3.4), no gene assigned.
- 0.5 L-Alanine + 0.25 L-Arginine + 0.5 L-Asparagine + 0.5 L-Aspartate + 0.05 L-Cysteine + 0.25 L-Glutamine + 0.5 L-Glutamate + 0.5 Glycine + 0.05 L-Histidine + 0.5 L-Isoleucine + 0.5 L-Leucine + 0.5 L-Lysine + 0.25 L-Methionine + 0.5 L-Phenylalanine + 0.25 L-Proline + 0.5 L-Serine + 0.5 L-Threonine + 0.05 L-Tryptophan + 0.25 L-Tyrosine + 0.5 L-Valine + H2O + 20 ATP -> Protein biosynthesis + 20 ADP + 20 Phosphate in the cytosol. Protein biosynthesis, no gene assigned.
- 0.4 Protein biosynthesis + 0.15 RNA transcription + 0.05 DNA replication + 0.05 Lipid + 0.2 Cofactor Pool + 20 H2O + 20 ATP -> Biomass + 20 ADP + 20 Phosphate in the cytosol. Biomass Reaction, no gene assigned.
- Monocarboxylic acid amide + H2O <-> NH3 + Carboxylic acid in the cytosol. Monocarboxylic acid amide amidohydrolase (EC 3.5.1.4), encoded by lagg:B0E33_10030 or cmd:B841_12100.
- Adenylylselenate + ATP <-> 3'-Phosphoadenylylselenate + ADP + H+ in the cytosol. ATP:adenylylsulfate 3'-phosphotransferase (EC 2.7.1.25), encoded by bsym:CIT39_26695 or gak:X907_0578 or cad:Curi_c25190 or bbt:BBta_6984 or rpc:RPC_4017 or rpd:RPD_1153.
- 2-Hydroxyethyl-ThPP + Pyruvate <-> TPP + (2S)-2-hydroxy-2-methyl-3-oxobutanoate in the cytosol. (S)-2-Acetolactate pyruvate-lyase (carboxylating) (EC 2.2.1.6), encoded by cde:CDHC02_1007 or cdi:DIP1099.
- 2-Oxobutyrate + 2-Hydroxyethyl-ThPP <-> 2-Aceto-2-hydroxybutanoate + TPP in the cytosol. (S)-2-Aceto-2-hydroxybutanoate pyruvate-lyase (carboxylating) (EC 2.2.1.6), encoded by cde:CDHC02_1007 or cdi:DIP1099.
- Pyruvate + 2-Hydroxyethyl-ThPP <-> TPP + ALCTT in the cytosol. 2-Acetolactate pyruvate-lyase (carboxylating) (EC 2.2.1.6), encoded by cde:CDHC02_1007 or cdi:DIP1099.
- H2O + 1,3-Bisphospho-D-glycerate -> Phosphate + H+ + 3-Phosphoglycerate in the cytosol. Acylphosphatase (EC 3.6.1.7), encoded by cdp:CD241_1478 or pecq:AD017_30410.
- Adenosine 3-5-bisphosphate + H2O -> Phosphate + AMP in the cytosol. 3'(2'),5'-BISPHOSPHATE-NUCLEOTIDASE-RXN (EC 3.1.3.7), encoded by cdip:ERS451417_01500 or dal:Dalk_2742 or cde:CDHC02_0740.
- 2 GTP <-> cdiGMP + 2 PPi + 2 H+ in the cytosol. Pled (EC 2.7.7.65), encoded by rhl:LPU83_1686 or metm:MSMTP_1866 or nap:C3L23_05350 or paco:AACT_2886 or nha:Nham_2442 or scl:sce8626 or pcay:FRD00_14370 or scl:sce1764.
- Citrate <-> Isocitrate in the cytosol. Aconitate Hydratase, Glyoxysome (EC 4.2.1.3), encoded by cds:CDC7B_1278.
- 2-Dehydro-D-galactonate + NADP <-> 2,5-diketo-D-gluconate + NADPH + H+ in the cytosol. 2-dehydro-L-idonate:NADP+ 5-oxidoreductase (EC 1.1.1.274), encoded by cdip:ERS451417_02249 or cds:CDC7B_0731.
- Geranylgeranyl diphosphate + NADPH + 5 H+ <-> NADP + Phytyl diphosphate in the cytosol. Geranylgeranyl Reductase, encoded by rom:EI983_05580.
- Dihydrolipoamide + NAD <-> NADH + H+ + Lipoamide in the cytosol. Dihydrolipoamide Dehydrogenase (EC 1.8.1.4), encoded by cdp:CD241_0307 or ehr:EHR_12850 or cthm:CFE_2278 or tpe:Tpen_1824.
- Lipoamide + Pyruvate + H+ -> S-Acetyldihydrolipoamide + CO2 in the cytosol. PYRUVATEDECARB-RXN (EC 1.2.4.1), encoded by cdi:DIP1687.
- 2 S + Protein N6-(octanoyl)lysine + S-Adenosyl-L-methionine <-> Protein N6-(lipoyl)lysine + L-Methionine + H+ + 5'-Deoxyadenosine in the cytosol. Protein N6 Octanoyl Lysine Sulfur Sulfurtransferase, encoded by cds:CDC7B_1638.
- L-methylmalonyl-CoA + NADPH + 4 H+ + Acyl-CoA <-> Multi-methyl-branched acyl-CoA + H2O + NADP + CoA + CO2 in the cytosol. Acyl-CoA:methylmalonyl-CoA C-acyltransferase (decarboxylating, oxoacyl- and enoyl-reducing) (EC 2.3.1.111), encoded by mshg:MSG_01621.
- tRNA with a 3' cytidine + CTP <-> tRNA with a 3' CC + PPi + H+ in the cytosol. CTP:tRNA cytidylyltransferase (EC 2.7.7.72), encoded by chu:CHU_2535 or fpd:CTM68_02240.
- tRNA with a 3' CC + ATP <-> tRNA with a 3' CCA end + PPi + H+ in the cytosol. ATP:tRNA adenylyltransferase (EC 2.7.7.72), encoded by chu:CHU_2535 or fpd:CTM68_02240.
- 3 Quinolinate + H+ + 5 PRPP -> 13 CO + 6 PPi + 3 Nicotinate ribonucleotide in the cytosol. Nicotinate Nucleotide Pyrophosphate Phosphoribosyltransferase Carboxylating, encoded by cde:CDHC02_2119.
- Methanol + H2O2 -> Formaldehyde + 2 H2O in the cytosol. Methanol Hydrogen Peroxide Oxidoreductase (EC 1.11.1.21, 1.11.1.6, 1.11.1.7), encoded by rsa:RSal33209_0845 or cds:CDC7B_0234.
- Starch <-> Dextrin in the cytosol. Alpha-Amylase, Amy3, Putative / 1,4-Alpha-D-Glucan Glucanohydrolase, Putative (EC 3.2.1.1), encoded by cds:CDC7B_0488.
- L-2-Amino-4-(hydroxymethylphosphinyl)butanoate + Acetyl-CoA <-> N-Acetylphinothricin + CoA + H+ in the cytosol. acetyl-CoA:phosphinothricin N-acetyltransferase (EC 2.3.1.183), encoded by sgs:AVL59_43885.
- Purine + Ribose 1-phosphate -> Nebularine + Phosphate in the cytosol. Purine-Nucleoside:Phosphate Ribosyltransferase (EC 2.4.2.1), encoded by cdi:DIP0271.
- Se-Methylselenocysteine + (5-L-Glutamyl)-peptide <-> 5-L-Glutamyl-Se-methylselenocysteine + Peptide in the cytosol. (5-L-Glutamyl)-Peptide:Se-Methylselenocysteine 5-Glutamyltransferase (EC 2.3.2.2), encoded by hpaz:K756_11830.
- Leukotriene C4 + H2O <-> LTD4 + 2-Aminoglutaric acid in the cytosol. gamma-glutamyltranspeptidase family protein (EC 2.3.2.2), encoded by hpaz:K756_11830.
- 2-Aminoglutaric acid + H+ + L-3-Cyanoalanine -> gamma-Glutamyl-3-aminopropiononitrile + H2O + CO2 in the cytosol. Gamma Glutamyl Beta Aminopropiononitrile Amidohydrolase, encoded by hpaz:K756_11830.
- dTDPglucose <-> dTDP-galactose in the cytosol. dTDPglucose 4-epimerase (EC 5.1.3.2), encoded by mtun:MTUNDRAET4_1229 or cde:CDHC02_1315.
- Protein serine + Dolichyl phosphate D-mannose <-> O-D-Mannosylprotein + H+ + Dolichyl phosphate in the cytosol. Dolichyl-phosphate-D-mannose:protein O-D-mannosyltransferase (EC 2.4.1.109), encoded by cds:CDC7B_0788.
- H2O + 2 NAD + L-Histidinol <-> 2 NADH + 3 H+ + L-Histidine in the cytosol. Histidinol dehydrogenase (EC 1.1.1.23), encoded by cds:CDC7B_1564.
- Cobalt-precorrin 6B + 2 S-Adenosyl-L-methionine <-> Cobalt-precorrin 8 + CO2 + 2 S-Adenosyl-homocysteine + H+ in the cytosol. precorrin-6Y C5,15-methyltransferase (decarboxylating) (EC 2.1.1.132), encoded by vrm:44547418_01214.
- H2O + NAD + UDP-glucose -> NADH + 4 H+ + UDPglucuronate in the cytosol. Udp Glucose Nad 6 Oxidoreductase, encoded by cds:CDC7B_2128.
- Plastoquinol-9 + 2 Oxidized plastocyanin <-> Plastoquinone A + 2 Reduced plastocyanin + 2 H+ in the cytosol. Plastoquinol:oxidized-plastocyanin oxidoreductase (EC 1.10.9.1), encoded by bfa:Bfae_09350.
- Plastoquinol-1 + 2 Oxidized plastocyanin <-> Plastoquinone-1 + 2 H+ + 2 Reduced plastocyanin in the cytosol. Plastoquinol:oxidized-plastocyanin oxidoreductase (EC 1.10.9.1), encoded by bfa:Bfae_09350.
- N-Acetylmuramoyl-Ala + H2O <-> N-Acetyl-D-muramoate + L-Alanine in the cytosol. N-Acetylmuramoyl-Ala amidohydrolase (EC 3.5.1.28), encoded by lcu:PL11_004855 or cdh:CDB402_2232 or ain:Acin_1215 or micg:GJV80_20440.
- NADP + 6-O-phosphonato-alpha-D-glucopyranose <-> NADPH + H+ + 6-phospho-D-glucono-1-5-lactone in the cytosol. Glucose 6-Phosphate Dehydrogenase (G6P-A) (EC 1.1.1.49), encoded by cdr:CDHC03_1207.
- O2 + L-Malate -> H2O2 + Oxaloacetate in the cytosol. Malate Oxidase (EC 1.1.3.3), encoded by cds:CDC7B_1494.
- Cyanoglycoside + H2O <-> Cyanohydrin + D-Glucose in the cytosol. Cyanoglycoside glucohydrolase (EC 3.2.1.21), encoded by mfol:DXT68_14260.
- UDP-L-arabinofuranose <-> UDP-L-arabinose in the cytosol. Os03g0599800 protein (EC 5.4.99.30), encoded by cdp:CD241_2092.
- Vitamin K + NADH + H+ <-> Reduced Vitamin K + NAD in the cytosol. NADH:(quinone-acceptor) oxidoreductase (EC 1.6.5.2), encoded by emg:BBD33_11400.
- 5beta-Cholestane-3alpha,7alpha,26-triol + NAD <-> 3alpha,7alpha-Dihydroxy-5beta-cholestan-26-al + NADH + H+ in the cytosol. rxn03282 (EC 1.1.1.1), encoded by lys:LBYS11_11750.
- Se-Adenosylselenohomocysteine + H2O <-> Selenohomocysteine + Adenosine in the cytosol. Se-Adenosylselenohomocysteine hydrolase (EC 3.3.1.1), encoded by cdb:CDBH8_0653.
- NAD + 4-(Phosphonooxy)-threonine -> NADH + CO2 + 3-Amino-2-oxopropyl phosphate in the cytosol. 4-(phosphonooxy)threonine:NAD oxidoreductase (EC 1.1.1.262), encoded by rhj:HZY79_12550.
- tRNA uridine + C15812 + ATP <-> tRNA containing s2U + C15811 + PPi + AMP in the cytosol. [enzyme]-S-sulfanylcysteine:tRNA-uridine sulfurtransferase(ATP-hydrolysing) (EC 2.8.1.4), encoded by cdb:CDBH8_1052.
- NADH + 2 H+ + Riboflavin <-> Reduced riboflavin + NAD in the cytosol. Reduced-Riboflavin:Nad+ Oxidoreductase (EC 1.5.1.30, 1.5.1.41), encoded by lga:LGAS_1750.
- NADH + FAD + H+ <-> NAD + FADH2 in the cytosol. Fadh2:Nad+ Oxidoreductase (EC 1.5.1.37), encoded by lga:LGAS_1750.
- H2O + ATP + Selenomethionine <-> Se-Adenosylselenomethionine + Phosphate + PPi + H+ in the cytosol. Atp:L-Selenomethione S-Adenosyltransferase (EC 2.5.1.6), encoded by cds:CDC7B_1319.
- H2O + 7 ATP + 14 NADPH + 8 Acetyl-CoA + 6 H+ -> 14 NADP + 7 ADP + 7 Phosphate + 8 CoA + Palmitate in the cytosol. FA_Synth, no gene assigned.
- H2O + 1-hexadecanoyl-sn-glycerol 3-phosphate <-> 2 H+ + Glycerol-3-phosphate + Palmitate in the cytosol. Lysophospholipase L1 (2-acylglycerophosphotidate, n-C16:0) (periplasm) (EC 3.1.1.5), no gene assigned.
- CDP-1,2-dihexadecanoylglycerol + Glycerol-3-phosphate <-> Phosphatidylglycerophosphate dihexadecanoyl + CMP in the cytosol. Phosphatidylglycerol synthase (n-C16:0) (EC 2.7.8.5), no gene assigned.
- 0.005 Phosphatidylglycerol dioctadecanoyl + 0.005 Phosphatidylglycerophosphate ditetradecanoyl + 0.005 Phosphatidylglycerophosphate dihexadecanoyl + 0.005 Diglucosyl-1,2 dipalmitoylglycerol + 0.005 Diglucosyl-1,2 dimyristoylglycerol + 0.005 Monoglucosyl-1,2 dipalmitoylglycerol + 0.005 Monoglucosyl-1,2 dimyristoylglycerol -> Lipid in the cytosol. Lipid composition, no gene assigned.
- H+ + Glycerol-3-phosphate + Octadecanoyl-ACP <-> ACP + 1-octadecanoyl-sn-glycerol 3-phosphate in the cytosol. glycerol-3-phosphate acyltransferase (C18:0) (EC 2.3.1.15), no gene assigned.
- 1-octadecanoyl-sn-glycerol 3-phosphate + Octadecanoyl-ACP + 2 H+ <-> 1,2-dioctadecanoyl-sn-glycerol 3-phosphate + ACP in the cytosol. 1-octadecanoyl-sn-glycerol 3-phosphate O-acyltransferase (n-C18:0) (EC 2.3.1.51), no gene assigned.
- 1-hexadecanoyl-sn-glycerol 3-phosphate + Palmitoyl-ACP + H+ <-> 1,2-dihexadecanoyl-sn-glycerol 3-phosphate + ACP in the cytosol. 1-hexadecanoyl-sn-glycerol 3-phosphate O-acyltransferase (n-C16:0) (EC 2.3.1.51), no gene assigned.
- 16 NADPH + 15 H+ + Acetoacetyl-ACP + 7 Malonyl-acyl-carrierprotein- <-> 8 H2O + 16 NADP + 7 CO2 + 7 ACP + Octadecanoyl-ACP in the cytosol. Fatty Acid Biosynthesis (N-C18:0), no gene assigned.
- 1-tetradecanoyl-sn-glycerol 3-phosphate + H+ + Myristoyl-ACP <-> 1,2-ditetradecanoyl-sn-glycerol 3-phosphate + ACP in the cytosol. 1-tetradecanoyl-sn-glycerol 3-phosphate O-acyltransferase (n-C14:0) (EC 2.3.1.51), no gene assigned.
- Glycerol-3-phosphate + Myristoyl-ACP <-> ACP + 1-tetradecanoyl-sn-glycerol 3-phosphate in the cytosol. glycerol-3-phosphate acyltransferase (C14:0) (EC 2.3.1.15), no gene assigned.
- CDP-1,2-ditetradecanoylglycerol + H2O <-> 1,2-ditetradecanoyl-sn-glycerol 3-phosphate + CMP + H+ in the cytosol. CDP-Diacylglycerol pyrophostatase (n-C14:0) (EC 3.6.1.26), no gene assigned.
- ATP + 1,2-Diacyl-sn-glycerol ditetradecanoyl <-> ADP + 1,2-ditetradecanoyl-sn-glycerol 3-phosphate in the cytosol. diacylglycerol kinase (n-C14:0) (EC 2.7.1.107), no gene assigned.
- CDP-1,2-dihexadecanoylglycerol + H2O <-> CMP + H+ + 1,2-dihexadecanoyl-sn-glycerol 3-phosphate in the cytosol. CDP-Diacylglycerol pyrophostatase (n-C16:0) (EC 3.6.1.26), no gene assigned.
- ATP + 1,2-Diacyl-sn-glycerol dihexadecanoyl <-> ADP + 1,2-dihexadecanoyl-sn-glycerol 3-phosphate in the cytosol. diacylglycerol kinase (n-C16:0) (EC 2.7.1.107), no gene assigned.
- cardiolipin tetraoctadecanoyl + H2O <-> 1,2-dioctadecanoyl-sn-glycerol 3-phosphate + Phosphatidylglycerol dioctadecanoyl in the cytosol. cardiolipin hydrolase (periplasm, n-C18:0), no gene assigned.
- 2 Phosphatidylglycerol dioctadecanoyl <-> Glycerol + cardiolipin tetraoctadecanoyl in the cytosol. cardiolipin synthase (periplasmic, n-C18:0), no gene assigned.
- Glycerol-3-phosphate + CDP-1,2-ditetradecanoylglycerol <-> Phosphatidylglycerophosphate ditetradecanoyl + CMP in the cytosol. Phosphatidylglycerol synthase (n-C14:0) (EC 2.7.8.5), no gene assigned.
- 1,2-Diacyl-sn-glycerol dihexadecanoyl + UDP-glucose <-> UDP + Monoglucosyl-1,2 dipalmitoylglycerol in the cytosol. palmitoyl-UDP-glucosyltransferase (monoglucosyl), no gene assigned.
- Monoglucosyl-1,2 dipalmitoylglycerol + UDP-glucose <-> Diglucosyl-1,2 dipalmitoylglycerol + UDP in the cytosol. palmitoyl-UDP-glucosyltransferase (diglucosyl), no gene assigned.
- 1,2-Diacyl-sn-glycerol ditetradecanoyl + UDP-glucose <-> Monoglucosyl-1,2 dimyristoylglycerol + UDP in the cytosol. myristoyl-UDP-glucosyltransferase (monoglucosyl), no gene assigned.
- UDP-glucose + Monoglucosyl-1,2 dimyristoylglycerol <-> Diglucosyl-1,2 dimyristoylglycerol + UDP in the cytosol. myristoyl-UDP-glucosyltransferase (diglucosyl), no gene assigned.
- dATP + 0.5 dCTP + TTP + 0.5 dGTP + 4 ATP + H2O -> DNA replication + 4 ADP + 4 Phosphate + PPi in the cytosol. DNA replication, no gene assigned.
- 2 K+ [extracellular] + H2O [extracellular] + ATP [cytosol] + 3 Na+ [extracellular] <-> 2 K+ [cytosol] + 3 Na+ [cytosol] + ADP [cytosol] + Phosphate [cytosol] + H+ [cytosol]. Sodium Pump (EC 3.6.3.9, 7.2.2.l), no gene assigned.
- 0.5 CTP + 0.5 UTP + 2 ATP + 0.5 GTP + H2O -> RNA transcription + 2 ADP + 2 Phosphate + PPi in the cytosol. RNA transcription, no gene assigned.
- 0.005 Ca2+ + 0.005 BIOT + 0.005 PAN + 0.005 Pyridoxol + 0.005 Folate + 0.005 Nicotinamide + 0.005 ABEE + 0.005 Riboflavin + 0.005 Thiamin + 0.005 Co2+ + 0.005 Mn2+ + 0.005 Mg + 0.005 Na+ + 0.005 Fe2+ + 0.005 K+ + 0.005 Cl- + 0.005 Acetyl-CoA + 0.0005 CoA + 0.0005 FAD + 0.005 NAD + 0.005 NADH + 0.005 NADP + 0.005 NADPH + 0.005 ATP + 0.005 ADP + 0.5 Phosphate + 0.005 PPi + 0.005 GTP + 0.005 GDP -> Cofactor Pool in the cytosol. Cofactor Pool, no gene assigned.
- 40 H2O + 40 ATP + N2 + 12 Reduced-ferredoxins <-> 40 ADP + 40 Phosphate + 2 NH3 + 26 H+ + 3 H2 + 12 Oxidized-ferredoxins in the cytosol. rxn41598_c (EC 1.18.6.2), no gene assigned.
- Neurosporene + H2 -> zeta-Carotene in the cytosol. Zeta Carotene Hydrogen Donor Oxygen Oxidoreductase, encoded by aau:AAur_0318.
- O2 + 4 Cytochrome c2+ + 4 H+ <-> 4 Cytochrome c3+ + 2 H2O in the cytosol. Cytochrome C Oxidase (EC 1.7.2.1, 1.9.3.1), encoded by cdi:DIP1864 or cds:CDC7B_1626 or cdi:DIP1627.
- Nitrite + H2O + 2 Cytochrome c3+ <-> Nitrate + 3 H+ + 2 Cytochrome c2+ in the cytosol. Nitrite:(acceptor) oxidoreductase (EC 1.7.99.4), encoded by mtuc:J113_12080 or cdh:CDB402_0411 or cds:CDC7B_0441 or cdh:CDB402_0409.
- Holo-[carboxylase] + ATP + H2CO3 <-> Carboxybiotin-carboxyl-carrier protein + ADP + Phosphate + H+ in the cytosol. biotin carboxylase (EC 6.3.4.14), encoded by cdi:DIP0649.
- Acetyl-CoA + Carboxybiotin-carboxyl-carrier protein <-> Malonyl-CoA + Holo-[carboxylase] in the cytosol. Acetyl-Coa Carboxylase (Biotin-Dependent) (EC 6.4.1.2), encoded by lfr:LC40_0226.